Phenylalanine metabolism in Enterobacter cloacae UCI 24
Subsystem of 1400147.3 (emmamglass/ProbioticsAndWomensHealth), a genome-scale metabolic model of Enterobacter cloacae UCI 24. It holds 27 reactions and 46 genes.
The model file names no subsystems; reactions are grouped by the subsystem or pathway that their identifiers have in BiGG, VMH, KEGG or MetaCyc, so a group may be only a fragment of its pathway.
Identifiers like rca:Rcas_1933 are KEGG genes, often of other species, which seem to stand in for this genome's matching genes.

1. Caffeoyl-CoA O-methyltransferase, EC 2.1.1.104
   Caffeoyl-CoA + S-Adenosyl-L-methionine <=> Feruloyl-CoA + S-Adenosyl-homocysteine + H+  (cytosol)
   Genes: rca:Rcas_1933

2. 2-(1,2-Epoxy-1,2-Dihydrophenyl)Acetyl-Coa Isomerase, EC 5.3.3.18
   2-Oxepin-2(3H)-ylideneacetyl-CoA => 2-(1,2-Epoxy-1,2-dihydrophenyl)acetyl-CoA  (cytosol)
   Genes: ecln:ECNIH4_12390

3. trans-Cinnamate,NADH:oxygen oxidoreductase (2,3-hydroxylating), EC 1.14.12.19
   (E)-Cinnamate + NADH + O2 + H+ => cis-3-(3-Carboxyethenyl)-3,5-cyclohexadiene-1,2-diol + NAD  (cytosol)
   Genes: ecln:ECNIH4_04275 or bub:BW23_5507

4. Acetaldehyde Dehydrogenase (Acetylating), EC 1.2.1.10
   NAD + CoA + Acetaldehyde <=> NADH + Acetyl-CoA + H+  (cytosol)
   Genes: ecln:ECNIH4_10155

5. 3-oxo-5,6-dehydrosuberyl-CoA thiolase, EC 2.3.1.16
   (5Z)-7-carboxy-3-oxohept-5-enoyl-CoA + CoA <=> 5-Carboxy-2-pentenoyl-CoA + Acetyl-CoA  (cytosol)
   Genes: ecln:ECNIH4_12390 or ecln:ECNIH4_12375

6. Succinyl-CoA:acetyl-CoA C-acyltransferase, EC 2.3.1.-, 2.3.1.16, 2.3.1.174
   Acetyl-CoA + Succinyl-CoA <=> 3-Oxoadipyl-CoA + CoA  (cytosol)
   Genes: ecln:ECNIH4_12375 or ecln:ECNIH4_21675 or ecln:ECNIH4_06900

7. 3-Hydroxyadipyl-Coa Dehydrogenase, EC 1.1.1.157, 1.1.1.35
   (3S)-3-Hydroxyadipyl-CoA + NAD <=> NADH + H+ + 3-Oxoadipyl-CoA  (cytosol)
   Genes: eno:ECENHK_21130 or ecln:ECNIH4_06905 or ecln:ECNIH4_12385

8. 2,3-Dehydroadipyl-Coa Hydratase, EC 4.2.1.17
   (3S)-3-Hydroxyadipyl-CoA <=> H2O + 5-Carboxy-2-pentenoyl-CoA  (cytosol)
   Genes: eno:ECENHK_21130 or ecln:ECNIH4_06905 or dex:HWD60_13890 or ecln:ECNIH4_12395

9. Phenylalanine Transaminase, EC 2.6.1.1, 2.6.1.5, 2.6.1.57
   L-Glutamate + Phenylpyruvate <=> 2-Oxoglutarate + L-Phenylalanine  (cytosol)
   Genes: ecln:ECNIH4_14915 or ecln:ECNIH4_08140 or eno:ECENHK_01625

10. L-Phenylalanine:Oxygen Oxidoreductase (Decarboxylating), EC 1.11.1.21, 1.11.1.7, 1.13.12.9
   O2 + L-Phenylalanine => H2O + CO2 + 2-Phenylacetamide  (cytosol)
   Genes: ecln:ECNIH4_22175

11. 2-phenylacetamide amidohydrolase, EC 3.5.1.4
   2-Phenylacetamide + H2O + H+ <=> PACT + NH3  (cytosol)
   Genes: yma:DA391_17810 or lagg:B0E33_10030 or fri:FraEuI1c_4979

12. Phenylacetate-Coa Ligase, EC 6.2.1.30
   ATP + CoA + PACT => PPi + AMP + 2 H+ + Phenylacetyl-CoA  (cytosol)
   Genes: ecln:ECNIH4_12370 or dalk:DSCA_28400 or dwd:DSCW_47150 or dov:DSCO28_35770 or dba:Dbac_1405

13. Phenylacetyl-Coa:Oxygen Oxidoreductase (1,2-Epoxidizing), EC 1.14.13.149
   Phenylacetyl-CoA + NADPH + O2 + H+ => H2O + NADP + 2-(1,2-Epoxy-1,2-dihydrophenyl)acetyl-CoA  (cytosol)
   Genes: fki:FK004_04720 or ecln:ECNIH4_12405 or ecln:ECNIH4_12415 or ecln:ECNIH4_12420 or ecln:ECNIH4_12410 or ecln:ECNIH4_12400 or sci:B446_29875

14. phenylacetyl-CoA:quinone oxidoreductase, EC 1.17.5.1
   2 Chinone + H2O + Phenylacetyl-CoA <=> Phenylglyoxylyl-CoA + 2 Quinol  (cytosol)
   Genes: tmz:Tmz1t_0200

15. phenylglyoxylyl-CoA hydrolase, EC 3.1.2.25
   H2O + Phenylglyoxylyl-CoA => CoA + H+ + Benzoylformate  (cytosol)
   Genes: tmz:Tmz1t_0200

16. R09840, EC 3.1.2.-
   H2O + Phenylacetyl-CoA => 2-phenylacetate + CoA + H+  (cytosol)
   Genes: ecln:ECNIH4_12380

17. Aldehyde Dehydrogenase (Phenylacetaldehyde, Nad), EC 1.2.1.39, 1.2.1.5
   H2O + NAD + alpha-Tolualdehyde <=> NADH + H+ + PACT  (cytosol)
   Genes: ecln:ECNIH4_12440

18. L-Phenylalanine Carboxy-Lyase (Phenylethylamine-Forming), EC 4.1.1.28, 4.1.1.53
   L-Phenylalanine + H+ => Phenethylamine + CO2  (cytosol)
   Genes: mag:amb2852

19. Aminephen-Rxn.P, EC 1.4.3.21, 1.4.3.4, 1.4.3.6
   Phenethylamine + H2O + O2 => alpha-Tolualdehyde + NH3 + H2O2  (cytosol)
   Genes: gak:X907_2014 or ecln:ECNIH4_12430 or vfm:VFMJ11_A1186

20. 2-hydroxy-6-ketononotrienedioate hydrolase, EC 3.7.1.-, 3.7.1.14
   2-Hydroxy-6-ketononatrienedioate + H2O => Oxopent-4-enoate + H+ + Fumarate  (cytosol)
   Genes: bxb:DR64_5401

21. 2-oxopent-4-enoate hydratase, EC 4.2.1.80
   Oxopent-4-enoate + H2O <=> 4-Hydroxy-2-oxovalerate  (cytosol)
   Genes: ebw:BWG_0239

22. 2-Hydroxy-6-Oxonona-2,4-Diene-1,9-Dioate Succinylhydrolase, EC 3.7.1.-, 3.7.1.14
   2-Hydroxy-6-oxonona-2,4-diene-1,9-dioate + H2O => Succinate + H+ + Oxopent-4-enoate  (cytosol)
   Genes: bxb:DR64_5401

23. N-Benzoylglycine amidohydrolase, EC 3.5.1.32
   Hippurate + H2O <=> Glycine + Benzoate  (cytosol)
   Genes: hpar:AL518_17840 or bcai:K788_0000019 or lne:FZC33_21185

24. Phenylpropanoate:NAD+ delta2-oxidoreductase, EC 1.3.1.31
   NADH + H+ + (E)-Cinnamate <=> Phenylpropanoate + NAD  (cytosol)
   Genes: tep:TepRe1_1798

25. 3-phenylpropanoate,NADH:oxygen oxidoreductase (2,3-hydroxylating), EC 1.14.12.19
   Phenylpropanoate + NADH + O2 + H+ => cis-3-(3-carboxyethyl)-3,5-cyclohexadiene-1,2-diol + NAD  (cytosol)
   Genes: ecln:ECNIH4_04275 or bub:BW23_5507

26. 2-oxepin-2(3H)-ylideneacetyl-CoA hydrolyase, EC 3.3.2.12, 3.7.1.16
   2-Oxepin-2(3H)-ylideneacetyl-CoA + H2O <=> (5Z)-3,8-dioxooct-5-enoyl-CoA  (cytosol)
   Genes: ecln:ECNIH4_12425

27. 3-Oxo-5,6-Dehydrosuberyl-Coa Semialdehyde:Nadp+ Oxidoreductase, EC 1.17.1.7, 1.2.1.91
   (5Z)-3,8-dioxooct-5-enoyl-CoA + H2O + NADP <=> (5Z)-7-carboxy-3-oxohept-5-enoyl-CoA + NADPH + 2 H+  (cytosol)
   Genes: ecln:ECNIH4_12425